One subsystem of Path2Models BMID000000140709, a genome-scale metabolic model of Ochrobactrum anthropi (strain ATCC 49188 / DSM 6882 / NCTC 12168): 1 reaction and 3 genes.
The model assigns no subsystems; reactions are grouped by the KEGG pathway of their KEGG reaction, so a group may be only a fragment of its pathway. Arrows are two-way because the pipeline did not curate directions.

1. (1S,2R)-1-C-(indol-3-yl)glycerol 3-phosphate D-glyceraldehyde-3-phosphate-lyase, EC 4.1.2.8, 4.2.1.20
   indole + D-glyceraldehyde 3-phosphate <-> (1S,2R)-1-C-(indol-3-yl)glycerol 3-phosphate(2-)  (intracellular)
   Genes: Oant_0812 or MetaCyc_GJIT_817_MONOMER or MetaCyc_GJIT_819_MONOMER
   KEGG R02340

Subsystem: Benzoxazinoid biosynthesis